UDP-N-acetylmuramoyl-pentapeptide biosynthesis III (meso-diaminopimelate containing) in an organism or community that the file does not name
Subsystem of Oscillatoria-nigro-viridis (paromita98/RECONSTRUCTION-OF-GENOME-SCALE-METABOLIC-MODEL), a genome-scale metabolic model of an organism or community that the file does not name. It holds 8 reactions and 5 genes.

1. Phosphoenolpyruvate:UDP-N-acetyl-D-glucosamine 1-carboxyvinyl-transferase, EC 2.5.1.7
   Phosphoenolpyruvate + UDP-N-acetylglucosamine -> Phosphate + UDP-N-acetylglucosamine enolpyruvate  (cytosol)
   Genes: NC_019729_1_137125_138405

2. UDP-N-acetylmuramate:NADP+ oxidoreductase, EC 1.3.1.98, 1.1.1.158
   H+ + NADH + UDP-N-acetylglucosamine enolpyruvate -> NAD + UDP-MurNAc  (cytosol)
   Genes: NC_019729_1_5848192_5847350

3. UDP-N-acetylmuramate:L-alanine ligase (ADP-forming), EC 6.3.2.8
   ATP + L-Alanine + UDP-MurNAc -> Phosphate + H+ + ADP + UDP-N-acetylmuramoyl-L-alanine  (cytosol)
   Genes: NC_019729_1_5849974_5848493

4. UDP-N-acetylmuramate:NADP+ oxidoreductase, EC 1.3.1.98, 1.1.1.158
   H+ + NADPH + UDP-N-acetylglucosamine enolpyruvate -> NADP + UDP-MurNAc  (cytosol)
   Genes: NC_019729_1_5848192_5847350

5. D-AlanineD-Alanine ligase (ADP-forming), EC 6.3.2.4
   ATP + 2 D-Alanine -> Phosphate + H+ + ADP + Ala-Ala  (cytosol)
   Genes: NC_019729_1_1644160_1645224

6. UDP-N-acetylmuramoyl-L-alanyl-D-glutamyl-L-lysine:alanyl-D-alanine ligase (ADP-forming), EC 6.3.2.10
   ATP + Ala-Ala + UDP-N-acetylmuramoyl-L-alanyl-D-glutamyl-L-lysine -> Phosphate + H+ + ADP + UDP-N-acetylmuramoyl-L-alanyl-D-glutamyl-L-lysyl-D-alanyl-D-alanine  (cytosol)

7. UDP-N-acetylmuramoyl-L-alanyl-D-glutamyl-meso-2,6-diaminoheptanedioate:D-alanyl-D-alanine ligase(ADP-forming), EC 6.3.2.10
   ATP + Ala-Ala + UDP-N-acetylmuramoyl-L-alanyl-D-gamma-glutamyl-meso-2-6-diaminopimelate -> Phosphate + H+ + ADP + UDP-N-acetylmuramoyl-L-alanyl-D-glutamyl-6-carboxy-L-lysyl-D-alanyl- D-alanine  (cytosol)

8. UDP-N-acetylmuramoyl-L-alanyl-D-glutamate:(L)-meso-2,6-diaminoheptanedioate gamma-ligase (ADP-forming), EC 6.3.2.13
   ATP + meso-2,6-Diaminopimelate + UDP-N-acetylmuramoyl-L-alanyl-D-glutamate -> Phosphate + H+ + ADP + UDP-N-acetylmuramoyl-L-alanyl-D-gamma-glutamyl-meso-2-6-diaminopimelate  (cytosol)
   Genes: NC_019729_1_5171524_5173071

Genes: NC_019729_1_137125_138405, NC_019729_1_1644160_1645224, NC_019729_1_5171524_5173071, NC_019729_1_5848192_5847350, NC_019729_1_5849974_5848493